Glycolysis/gluconeogenesis in Enterococcus faecalis 7330245 2
Subsystem of AGORA2 Enterococcus faecalis 7330245 2, a genome-scale metabolic model of Enterococcus faecalis 7330245 2, version 2.01. It holds 30 reactions and 36 genes.

1. 6-phospho-beta-glucosidase, EC 3.2.1.86
   Water + Salicin 6-phosphate => 2-(Hydroxymethyl)phenol + D-Glucose 6-phosphate  (cytosol)
   Genes: Q9U_RS10020 or Q9U_RS11525 or Q9U_RS05235 or Q9U_RS05145 or Q9U_RS15050 or Q9U_RS05140 or Q9U_RS10920

2. alpha-D-Glucose 6-phosphate ketol-isomerase, EC 5.3.1.9
   D-Glucose 6-phosphate <=> beta-D-glucose 6-phosphate  (cytosol)
   Genes: Q9U_RS10945

3. beta-D-Glucose 6-phosphate ketol-isomerase, EC 5.3.1.9
   beta-D-glucose 6-phosphate <=> D-Fructose 6-phosphate  (cytosol)
   Genes: Q9U_RS10945

4. Phosphofructokinase, EC 2.7.1.11
   ATP + D-Fructose 6-phosphate => ADP + D-Fructose 1,6-bisphosphate + proton  (cytosol)
   Genes: 1151200.3.1116_22.peg

5. Fructose-Bisphosphate Aldolase, EC 4.1.2.13
   D-Fructose 1,6-bisphosphate <=> Dihydroxyacetone phosphate + Glyceraldehyde 3-phosphate  (cytosol)
   Genes: 1151200.3.1236_5.peg

6. Triose-Phosphate Isomerase, EC 5.3.1.1
   Dihydroxyacetone phosphate <=> Glyceraldehyde 3-phosphate  (cytosol)
   Genes: 1151200.3.1917_45.peg

7. Glyceraldehyde-3-Phosphate Dehydrogenase, EC 1.2.1.12, 1.2.1.59
   Glyceraldehyde 3-phosphate + Nicotinamide adenine dinucleotide + hydrogenphosphate <=> 3-Phospho-D-glyceroyl phosphate + proton + Nicotinamide adenine dinucleotide - reduced  (cytosol)

8. Phosphoglycerate Kinase, EC 2.7.2.3
   3-Phospho-D-glycerate + ATP <=> 3-Phospho-D-glyceroyl phosphate + ADP  (cytosol)
   Genes: 1151200.3.1918_30.peg

9. Fructose-Bisphosphatase, EC 3.1.3.11
   D-Fructose 1,6-bisphosphate + Water => D-Fructose 6-phosphate + hydrogenphosphate  (cytosol)
   Genes: 1151200.3.1510_9.peg

10. Glucose-6-Phosphate Isomerase, EC 5.3.1.9
   D-Glucose 6-phosphate <=> D-Fructose 6-phosphate  (cytosol)
   Genes: 1151200.3.1494_27.peg

11. phosphoglucomutase, EC 5.4.2.2
   beta D-Glucose 1-phosphate <=> beta-D-glucose 6-phosphate  (cytosol)
   Genes: Q9U_RS07695 or Q9U_RS17725

12. Phosphoglucomutase, EC 5.4.2.2, 5.4.2.5, 5.4.2.8
   D-Glucose 1-phosphate <=> D-Glucose 6-phosphate  (cytosol)

13. Salicin 6 phosphate glucohydrolase, EC 3.2.1.86
   Water + Salicin 6-phosphate => 2-(Hydroxymethyl)phenol + beta-D-glucose 6-phosphate  (cytosol)
   Genes: Q9U_RS15050 or Q9U_RS05145 or Q9U_RS10920 or Q9U_RS05140 or Q9U_RS10020 or Q9U_RS05235 or Q9U_RS11525

14. Arbutin 6-phosphate glucohydrolase, EC 3.2.1.86
   Arbutin 6-phosphate + Water => D-Glucose 6-phosphate + Hydroquinone  (cytosol)
   Genes: Q9U_RS05235 or Q9U_RS11525 or Q9U_RS10020 or Q9U_RS10920 or Q9U_RS05140 or Q9U_RS15050 or Q9U_RS05145

15. Arbutin 6-phosphate glucohydrolase, EC 3.2.1.86
   Arbutin 6-phosphate + Water => beta-D-glucose 6-phosphate + Hydroquinone  (cytosol)
   Genes: Q9U_RS11525 or Q9U_RS05235 or Q9U_RS10020 or Q9U_RS05140 or Q9U_RS10920 or Q9U_RS05145 or Q9U_RS15050

16. Acetyl Coenzyme A Synthetase, EC 6.2.1.1
   Acetate + ATP + Coenzyme A => Acetyl-CoA + AMP + Diphosphate  (cytosol)

17. pyruvate dehydrogenase (dihydrolipoamide) reversible, EC 2.3.1.12
   S-Acetyldihydrolipoamide + Coenzyme A <=> Acetyl-CoA + dihydrolipoamide  (cytosol)
   Genes: Q9U_RS10645

18. pyruvate dehydrogenase (dihydrolipoamide dehydrogenase), EC 1.8.1.4
   dihydrolipoamide + Nicotinamide adenine dinucleotide => proton + lipoamide + Nicotinamide adenine dinucleotide - reduced  (cytosol)
   Genes: Q9U_RS11780 or Q9U_RS10650 or Q9U_RS16590

19. alcohol dehydrogenase (ethanol), EC 1.1.1.1, 1.1.1.71
   Ethanol + Nicotinamide adenine dinucleotide <=> Acetaldehyde + proton + Nicotinamide adenine dinucleotide - reduced  (cytosol)
   Genes: Q9U_RS07420 or Q9U_RS11660 or Q9U_RS12640

20. 6-phospho-beta-glucosidase, EC 3.2.1.86
   6-Phospho-beta-D-glucosyl-(1,4)-D-glucose + Water => D-Glucose 6-phosphate + D-glucose  (cytosol)
   Genes: Q9U_RS10020 or Q9U_RS11525 or Q9U_RS05235 or Q9U_RS05145 or Q9U_RS15050 or Q9U_RS05140 or Q9U_RS10920

21. aldose 1-epimerase (glucose), reversible, EC 5.1.3.3
   beta D-glucose <=> D-glucose  (cytosol)
   Genes: Q9U_RS07690 or Q9U_RS09145

22. Hexokinase (D-Glucose:ATP), EC 2.7.1.1, 2.7.1.2
   ATP + D-glucose => ADP + D-Glucose 6-phosphate + proton  (cytosol)
   Genes: Q9U_RS15965

23. Enolase, EC 4.2.1.11
   D-Glycerate 2-phosphate <=> Water + Phosphoenolpyruvate  (cytosol)
   Genes: 1151200.3.1916_3.peg

24. Pyruvate Kinase, EC 2.7.1.40
   ADP + proton + Phosphoenolpyruvate => ATP + Pyruvate  (cytosol)
   Genes: 1151200.3.1117_36.peg

25. L-Lactate Dehydrogenase, EC 1.1.1.27
   L-lactate + Nicotinamide adenine dinucleotide <=> proton + Nicotinamide adenine dinucleotide - reduced + Pyruvate  (cytosol)
   Genes: Q9U_RS04915 or Q9U_RS06180

26. Pyruvate,phosphate dikinase., EC 2.7.9.1
   ATP + hydrogenphosphate + Pyruvate => AMP + proton + Phosphoenolpyruvate + Diphosphate  (cytosol)
   Genes: Q9U_RS18720

27. fructose-1-phosphate kinase, EC 2.7.1.56
   ATP + D-Fructose 1-phosphate => ADP + D-Fructose 1,6-bisphosphate + proton  (cytosol)
   Genes: (Q9U_RS06435 or Q9U_RS06555) and (Q9U_RS12490 or Q9U_RS06435)

28. ATPD-glucose 6-phosphotransferase, EC 2.7.1.1
   ATP + beta D-glucose => ADP + beta-D-glucose 6-phosphate + proton  (cytosol)
   Genes: Q9U_RS15965

29. Phosphofructokinase, EC 2.7.1.11
   ATP + D-Tagatose 6-phosphate => ADP + proton + D-Tagatose 1,6-biphosphate  (cytosol)
   Genes: ((Q9U_RS06435 or Q9U_RS06555) and (Q9U_RS06435 or Q9U_RS12490)) or Q9U_RS18820

30. Phosphoglycerate Mutase, EC 5.4.2.1, 5.4.2.11, 5.4.2.12
   D-Glycerate 2-phosphate <=> 3-Phospho-D-glycerate  (cytosol)
   Genes: 1151200.3.179_33.peg

Genes: Q9U_RS10020, Q9U_RS11525, Q9U_RS05235, Q9U_RS05145, Q9U_RS15050, Q9U_RS05140, Q9U_RS10920, Q9U_RS07420, Q9U_RS11660, Q9U_RS12640, 1151200.3.1916_3.peg, 1151200.3.1236_5.peg, 1151200.3.1510_9.peg, Q9U_RS06435, Q9U_RS06555, Q9U_RS12490, Q9U_RS10945, Q9U_RS07690, Q9U_RS09145, Q9U_RS15965, Q9U_RS04915, Q9U_RS06180, Q9U_RS10645, Q9U_RS11780, Q9U_RS10650, Q9U_RS16590, 1151200.3.1116_22.peg, Q9U_RS18820, 1151200.3.1494_27.peg, 1151200.3.1918_30.peg, 1151200.3.179_33.peg, Q9U_RS07695, Q9U_RS17725, Q9U_RS18720, 1151200.3.1117_36.peg, 1151200.3.1917_45.peg